A KEGG organism pathway
Organism: Geobacillus subterraneus (Prokaryotes > Bacteria > Bacilli > Geobacillus) (part 1 of 3)
The steps and any description are KEGG's general ones. This genome's genes are matched to them by orthology.

[Reaction sequence 1]
1) Pyruvate <=> (S)-2-Acetolactate. (S)-2-Acetolactate + CO2 <=> 2 Pyruvate (R00226, EC 2.2.1.6). Catalysed by acetolactate synthase I/II/III large subunit: GS3922_02890, GS3922_13765; acetolactate synthase I/III small subunit: GS3922_02895.
2) (S)-2-Acetolactate <=> 3-Hydroxy-3-methyl-2-oxobutanoic acid (R05071, EC 1.1.1.86). Catalysed by ketol-acid reductoisomerase: GS3922_02900.
3) 3-Hydroxy-3-methyl-2-oxobutanoic acid <=> (R)-2,3-Dihydroxy-3-methylbutanoate. (R)-2,3-Dihydroxy-3-methylbutanoate + NADP+ <=> 3-Hydroxy-3-methyl-2-oxobutanoic acid + NADPH + H+ (R04440, EC 1.1.1.86). Catalysed by ketol-acid reductoisomerase: GS3922_02900.
- Alternative to steps 2-3: (S)-2-Acetolactate => (R)-2,3-Dihydroxy-3-methylbutanoate. (R)-2,3-Dihydroxy-3-methylbutanoate + NADP+ <=> (S)-2-Acetolactate + NADPH + H+ (R04439, EC 1.1.1.86). Catalysed by ketol-acid reductoisomerase: GS3922_02900.
4) (R)-2,3-Dihydroxy-3-methylbutanoate <=> 3-Methyl-2-oxobutanoic acid. (R)-2,3-Dihydroxy-3-methylbutanoate <=> 3-Methyl-2-oxobutanoic acid + H2O (R04441, EC 4.2.1.9). Catalysed by dihydroxy-acid dehydratase: GS3922_06530.
5) 3-Methyl-2-oxobutanoic acid <=> L-Valine. L-Valine + 2-Oxoglutarate <=> 3-Methyl-2-oxobutanoic acid + L-Glutamate (R01214, EC 2.6.1.42). Catalysed by branched-chain amino acid aminotransferase: GS3922_02885.
6) New starting compound: 2-Oxobutanoate <=> (S)-2-Aceto-2-hydroxybutanoate. Pyruvate + 2-Oxobutanoate <=> (S)-2-Aceto-2-hydroxybutanoate + CO2 (R08648, EC 2.2.1.6). Catalysed by acetolactate synthase I/II/III large subunit: GS3922_02890, GS3922_13765; acetolactate synthase I/III small subunit: GS3922_02895.
7) (S)-2-Aceto-2-hydroxybutanoate <=> (R)-3-Hydroxy-3-methyl-2-oxopentanoate (R05069, EC 1.1.1.86). Catalysed by ketol-acid reductoisomerase: GS3922_02900.
8) (R)-3-Hydroxy-3-methyl-2-oxopentanoate <=> (R)-2,3-Dihydroxy-3-methylpentanoate. (R)-2,3-Dihydroxy-3-methylpentanoate + NADP+ <=> (R)-3-Hydroxy-3-methyl-2-oxopentanoate + NADPH + H+ (R05068, EC 1.1.1.86). Catalysed by ketol-acid reductoisomerase: GS3922_02900.
9) (R)-2,3-Dihydroxy-3-methylpentanoate <=> (S)-3-Methyl-2-oxopentanoic acid. (R)-2,3-Dihydroxy-3-methylpentanoate <=> (S)-3-Methyl-2-oxopentanoic acid + H2O (R05070, EC 4.2.1.9). Catalysed by dihydroxy-acid dehydratase: GS3922_06530.
10) (S)-3-Methyl-2-oxopentanoic acid <=> L-Isoleucine. L-Isoleucine + 2-Oxoglutarate <=> (S)-3-Methyl-2-oxopentanoic acid + L-Glutamate (R02199, EC 2.6.1.42). Catalysed by branched-chain amino acid aminotransferase: GS3922_02885.

[Reaction sequence 2]
1) 5-Phospho-alpha-D-ribose 1-diphosphate <=> 1-(5-Phospho-D-ribosyl)-ATP. 1-(5-Phospho-D-ribosyl)-ATP + Diphosphate <=> ATP + 5-Phospho-alpha-D-ribose 1-diphosphate (R01071, EC 2.4.2.17). Catalysed by ATP phosphoribosyltransferase: GS3922_00865; ATP phosphoribosyltransferase regulatory subunit: GS3922_00860.
2) 1-(5-Phospho-D-ribosyl)-ATP <=> Phosphoribosyl-AMP. 1-(5-Phospho-D-ribosyl)-ATP + H2O <=> Phosphoribosyl-AMP + Diphosphate (R04035, EC 3.6.1.31). Catalysed by phosphoribosyl-AMP cyclohydrolase / phosphoribosyl-ATP pyrophosphohydrolase: GS3922_00895.
3) Phosphoribosyl-AMP <=> 5-(5-Phospho-D-ribosylaminoformimino)-1-(5-phosphoribosyl)-imidazole-4-carboxamide. Phosphoribosyl-AMP + H2O <=> 5-(5-Phospho-D-ribosylaminoformimino)-1-(5-phosphoribosyl)-imidazole-4-carboxamide (R04037, EC 3.5.4.19). Catalysed by phosphoribosyl-AMP cyclohydrolase / phosphoribosyl-ATP pyrophosphohydrolase: GS3922_00895.
4) 5-(5-Phospho-D-ribosylaminoformimino)-1-(5-phosphoribosyl)-imidazole-4-carboxamide <=> N-(5'-Phospho-D-1'-ribulosylformimino)-5-amino-1-(5''-phospho-D-ribosyl)-4-imidazolecarboxamide (R04640, EC 5.3.1.16). Catalysed by phosphoribosylformimino-5-aminoimidazole carboxamide ribotide isomerase: GS3922_00885.
5) N-(5'-Phospho-D-1'-ribulosylformimino)-5-amino-1-(5''-phospho-D-ribosyl)-4-imidazolecarboxamide <=> D-erythro-1-(Imidazol-4-yl)glycerol 3-phosphate. N-(5'-Phospho-D-1'-ribulosylformimino)-5-amino-1-(5''-phospho-D-ribosyl)-4-imidazolecarboxamide + L-Glutamine <=> D-erythro-1-(Imidazol-4-yl)glycerol 3-phosphate + 1-(5'-Phosphoribosyl)-5-amino-4-imidazolecarboxamide + L-Glutamate (R04558, EC 4.3.2.10). Catalysed by imidazole glycerol-phosphate synthase subunit HisF: GS3922_00890; imidazole glycerol-phosphate synthase subunit HisH: hisH (GS3922_00880).
6) D-erythro-1-(Imidazol-4-yl)glycerol 3-phosphate <=> 3-(Imidazol-4-yl)-2-oxopropyl phosphate. D-erythro-1-(Imidazol-4-yl)glycerol 3-phosphate <=> 3-(Imidazol-4-yl)-2-oxopropyl phosphate + H2O (R03457, EC 4.2.1.19). Catalysed by imidazoleglycerol-phosphate dehydratase: GS3922_00875.
7) 3-(Imidazol-4-yl)-2-oxopropyl phosphate <=> L-Histidinol phosphate. L-Histidinol phosphate + 2-Oxoglutarate <=> 3-(Imidazol-4-yl)-2-oxopropyl phosphate + L-Glutamate (R03243, EC 2.6.1.9). Catalysed by histidinol-phosphate aminotransferase: GS3922_05055.
8) L-Histidinol phosphate <=> L-Histidinol. L-Histidinol phosphate + H2O <=> L-Histidinol + Orthophosphate (R03013, EC 3.1.3.15). Catalysed by histidinol-phosphatase (PHP family): GS3922_02255, GS3922_04795.
9) L-Histidinol <=> L-Histidinal. L-Histidinol + NAD+ <=> L-Histidinal + NADH + H+ (R03012, EC 1.1.1.23). Catalysed by histidinol dehydrogenase: GS3922_00870.
10) L-Histidinal <=> L-Histidine. L-Histidinal + H2O + NAD+ <=> L-Histidine + NADH + H+ (R01163, EC 1.1.1.23). Catalysed by histidinol dehydrogenase: GS3922_00870.

[Reaction sequence 3]
1) GTP <=> 2,5-Diamino-6-(5-phospho-D-ribosylamino)pyrimidin-4(3H)-one. GTP + 4 H2O <=> Formate + 2,5-Diamino-6-(5-phospho-D-ribosylamino)pyrimidin-4(3H)-one + 2 Orthophosphate (R00425, EC 3.5.4.25). Catalysed by 3,4-dihydroxy 2-butanone 4-phosphate synthase / GTP cyclohydrolase II: GS3922_04605.
2) 2,5-Diamino-6-(5-phospho-D-ribosylamino)pyrimidin-4(3H)-one <=> 5-Amino-6-(5'-phosphoribosylamino)uracil. 2,5-Diamino-6-(5-phospho-D-ribosylamino)pyrimidin-4(3H)-one + H2O <=> 5-Amino-6-(5'-phosphoribosylamino)uracil + Ammonia (R03459, EC 3.5.4.26). Catalysed by diaminohydroxyphosphoribosylaminopyrimidine deaminase / 5-amino-6-(5-phosphoribosylamino)uracil reductase: GS3922_04595.
3) 5-Amino-6-(5'-phosphoribosylamino)uracil <=> 5-Amino-6-(5'-phospho-D-ribitylamino)uracil. 5-Amino-6-(5'-phospho-D-ribitylamino)uracil + NADP+ <=> 5-Amino-6-(5'-phosphoribosylamino)uracil + NADPH + H+ (R03458, EC 1.1.1.193). Catalysed by diaminohydroxyphosphoribosylaminopyrimidine deaminase / 5-amino-6-(5-phosphoribosylamino)uracil reductase: GS3922_04595.
4) 5-Amino-6-(5'-phospho-D-ribitylamino)uracil <=> 5-Amino-6-(1-D-ribitylamino)uracil. 5-Amino-6-(5'-phospho-D-ribitylamino)uracil + H2O <=> 5-Amino-6-(1-D-ribitylamino)uracil + Orthophosphate (R07280, EC 3.1.3.104). Catalysed by 5-amino-6-(5-phospho-D-ribitylamino)uracil phosphatase: GS3922_12270.
5) New starting compound: D-Ribulose 5-phosphate <=> L-3,4-Dihydroxybutan-2-one 4-phosphate. D-Ribulose 5-phosphate <=> L-3,4-Dihydroxybutan-2-one 4-phosphate + Formate (R07281, EC 4.1.99.12). Catalysed by 3,4-dihydroxy 2-butanone 4-phosphate synthase / GTP cyclohydrolase II: GS3922_04605.
6) 5-Amino-6-(1-D-ribitylamino)uracil + L-3,4-Dihydroxybutan-2-one 4-phosphate <=> 6,7-Dimethyl-8-(D-ribityl)lumazine. 5-Amino-6-(1-D-ribitylamino)uracil + L-3,4-Dihydroxybutan-2-one 4-phosphate <=> 6,7-Dimethyl-8-(D-ribityl)lumazine + 2 H2O + Orthophosphate (R04457, EC 2.5.1.78). Catalysed by 6,7-dimethyl-8-ribityllumazine synthase: ribH (GS3922_04610).
7) 6,7-Dimethyl-8-(D-ribityl)lumazine <=> Riboflavin. 2 6,7-Dimethyl-8-(D-ribityl)lumazine <=> Riboflavin + 5-Amino-6-(1-D-ribitylamino)uracil (R00066, EC 2.5.1.9). Catalysed by riboflavin synthase: GS3922_04600.
8) Riboflavin <=> FMN. ATP + Riboflavin <=> ADP + FMN (R00549, EC 2.7.1.26). Catalysed by riboflavin kinase / FMN adenylyltransferase: GS3922_10185.
9) FMN <=> FAD. ATP + FMN <=> Diphosphate + FAD (R00161, EC 2.7.7.2). Catalysed by riboflavin kinase / FMN adenylyltransferase: GS3922_10185.

[Reaction sequence 4]
1) Chorismate <=> Isochorismate (R01717, EC 5.4.4.2). Catalysed by menaquinone-specific isochorismate synthase: GS3922_01875.
2) Isochorismate <=> 2-Succinyl-5-enolpyruvyl-6-hydroxy-3-cyclohexene-1-carboxylate. Isochorismate + 2-Oxoglutarate <=> 2-Succinyl-5-enolpyruvyl-6-hydroxy-3-cyclohexene-1-carboxylate + CO2 (R08165, EC 2.2.1.9). Catalysed by 2-succinyl-5-enolpyruvyl-6-hydroxy-3-cyclohexene-1-carboxylate synthase: GS3922_01880.
3) 2-Succinyl-5-enolpyruvyl-6-hydroxy-3-cyclohexene-1-carboxylate <=> (1R,6R)-6-Hydroxy-2-succinylcyclohexa-2,4-diene-1-carboxylate. 2-Succinyl-5-enolpyruvyl-6-hydroxy-3-cyclohexene-1-carboxylate <=> (1R,6R)-6-Hydroxy-2-succinylcyclohexa-2,4-diene-1-carboxylate + Pyruvate (R08166, EC 4.2.99.20). Catalysed by 2-succinyl-6-hydroxy-2,4-cyclohexadiene-1-carboxylate synthase: GS3922_01885.
4) (1R,6R)-6-Hydroxy-2-succinylcyclohexa-2,4-diene-1-carboxylate <=> 2-Succinylbenzoate. 2-Succinylbenzoate + H2O <=> (1R,6R)-6-Hydroxy-2-succinylcyclohexa-2,4-diene-1-carboxylate (R04031, EC 4.2.1.113). Catalysed by o-succinylbenzoate synthase: GS3922_11785.
5) 2-Succinylbenzoate <=> 2-Succinylbenzoyl-CoA. ATP + 2-Succinylbenzoate + CoA <=> AMP + Diphosphate + 2-Succinylbenzoyl-CoA (R04030, EC 6.2.1.26). Catalysed by o-succinylbenzoate---CoA ligase: GS3922_01895.
6) 2-Succinylbenzoyl-CoA <=> 1,4-Dihydroxy-2-naphthoyl-CoA. 2-Succinylbenzoyl-CoA <=> 1,4-Dihydroxy-2-naphthoyl-CoA + H2O (R07263, EC 4.1.3.36). Catalysed by naphthoate synthase: GS3922_01890.
7) 1,4-Dihydroxy-2-naphthoyl-CoA <=> 1,4-Dihydroxy-2-naphthoate. 1,4-Dihydroxy-2-naphthoyl-CoA + H2O <=> 1,4-Dihydroxy-2-naphthoate + CoA (R07262, EC 3.1.2.28). Catalysed by 1,4-dihydroxy-2-naphthoyl-CoA hydrolase: GS3922_08740.
8) 1,4-Dihydroxy-2-naphthoate + all-trans-Polyprenyl diphosphate <=> Demethylmenaquinol. all-trans-Polyprenyl diphosphate + 1,4-Dihydroxy-2-naphthoate <=> Demethylmenaquinol + Diphosphate + CO2 (R10757, EC 2.5.1.74). Catalysed by 1,4-dihydroxy-2-naphthoate polyprenyltransferase: GS3922_01870, GS3922_16165.
9) Demethylmenaquinol <=> Menaquinol. Demethylmenaquinol + S-Adenosyl-L-methionine <=> Menaquinol + S-Adenosyl-L-homocysteine (R09736, EC 2.1.1.163). Catalysed by demethylmenaquinone methyltransferase / 2-methoxy-6-polyprenyl-1,4-benzoquinol methylase: GS3922_04990.

[Reaction sequence 5]
1) L-Aspartate <=> 4-Phospho-L-aspartate. ATP + L-Aspartate <=> ADP + 4-Phospho-L-aspartate (R00480, EC 2.7.2.4). Catalysed by aspartate kinase: GS3922_00285, GS3922_10140.
2) 4-Phospho-L-aspartate <=> L-Aspartate 4-semialdehyde. L-Aspartate 4-semialdehyde + Orthophosphate + NADP+ <=> 4-Phospho-L-aspartate + NADPH + H+ (R02291, EC 1.2.1.11). Catalysed by aspartate-semialdehyde dehydrogenase: GS3922_10145.
3) L-Aspartate 4-semialdehyde <=> (2S,4S)-4-Hydroxy-2,3,4,5-tetrahydrodipicolinate. L-Aspartate 4-semialdehyde + Pyruvate <=> (2S,4S)-4-Hydroxy-2,3,4,5-tetrahydrodipicolinate + H2O (R10147, EC 4.3.3.7). Catalysed by 4-hydroxy-tetrahydrodipicolinate synthase: GS3922_10135.
4) (2S,4S)-4-Hydroxy-2,3,4,5-tetrahydrodipicolinate <=> 2,3,4,5-Tetrahydrodipicolinate. 2,3,4,5-Tetrahydrodipicolinate + NAD+ + H2O <=> (2S,4S)-4-Hydroxy-2,3,4,5-tetrahydrodipicolinate + NADH + H+ (R04198, EC 1.17.1.8). Catalysed by 4-hydroxy-tetrahydrodipicolinate reductase: GS3922_05120. Alternatively: 2,3,4,5-Tetrahydrodipicolinate + NADP+ + H2O <=> (2S,4S)-4-Hydroxy-2,3,4,5-tetrahydrodipicolinate + NADPH + H+ (R04199, EC 1.17.1.8). Catalysed by 4-hydroxy-tetrahydrodipicolinate reductase: GS3922_05120.
5) 2,3,4,5-Tetrahydrodipicolinate <=> LL-2,6-Diaminoheptanedioate. LL-2,6-Diaminoheptanedioate + 2-Oxoglutarate <=> 2,3,4,5-Tetrahydrodipicolinate + L-Glutamate + H2O (R07613, EC 2.6.1.83). Catalysed by LL-diaminopimelate aminotransferase: GS3922_07610, GS3922_13770.
6) LL-2,6-Diaminoheptanedioate <=> meso-2,6-Diaminoheptanedioate (R02735, EC 5.1.1.7). Catalysed by diaminopimelate epimerase: GS3922_01410.
7) meso-2,6-Diaminoheptanedioate <=> L-Lysine. meso-2,6-Diaminoheptanedioate <=> L-Lysine + CO2 (R00451, EC 4.1.1.20). Catalysed by diaminopimelate decarboxylase: GS3922_04575.

[Reaction sequence 6]
1) L-Glutamyl-tRNA(Glu) <=> (S)-4-Amino-5-oxopentanoate. L-Glutamyl-tRNA(Glu) + NADPH + H+ <=> (S)-4-Amino-5-oxopentanoate + tRNA(Glu) + NADP+ (R04109, EC 1.2.1.70). Catalysed by glutamyl-tRNA reductase: GS3922_02960.
2) (S)-4-Amino-5-oxopentanoate <=> 5-Aminolevulinate. 5-Aminolevulinate <=> (S)-4-Amino-5-oxopentanoate (R02272, EC 5.4.3.8). Catalysed by glutamate-1-semialdehyde 2,1-aminomutase: GS3922_02980, GS3922_13300.
3) 5-Aminolevulinate <=> Porphobilinogen. 2 5-Aminolevulinate <=> Porphobilinogen + 2 H2O (R00036, EC 4.2.1.24). Catalysed by porphobilinogen synthase: GS3922_02975.
4) Porphobilinogen <=> Hydroxymethylbilane. 4 Porphobilinogen + H2O <=> Hydroxymethylbilane + 4 Ammonia (R00084, EC 2.5.1.61). Catalysed by hydroxymethylbilane synthase: GS3922_02970.
5) Hydroxymethylbilane <=> Uroporphyrinogen III. Hydroxymethylbilane <=> Uroporphyrinogen III + H2O (R03165, EC 4.2.1.75). Catalysed by uroporphyrinogen-III synthase: GS3922_07355.
6) Uroporphyrinogen III <=> Precorrin 2. 2 S-Adenosyl-L-methionine + Uroporphyrinogen III <=> 2 S-Adenosyl-L-homocysteine + Precorrin 2 (R03194, EC 2.1.1.107). Catalysed by uroporphyrin-III C-methyltransferase: GS3922_07550, GS3922_13605.
7) Precorrin 2 <=> Sirohydrochlorin. Precorrin 2 + NAD+ <=> Sirohydrochlorin + NADH + H+ (R03947, EC 1.3.1.76). Catalysed by precorrin-2 dehydrogenase: GS3922_13635.
8) Sirohydrochlorin <=> Siroheme. Siroheme + 2 H+ <=> Fe2+ + Sirohydrochlorin (R02864, EC 4.99.1.4). Catalysed by sirohydrochlorin ferrochelatase: GS3922_13610.

[Reaction sequence 7]
1) Phosphoenolpyruvate + D-Erythrose 4-phosphate <=> 2-Dehydro-3-deoxy-D-arabino-heptonate 7-phosphate. Phosphoenolpyruvate + D-Erythrose 4-phosphate + H2O <=> 2-Dehydro-3-deoxy-D-arabino-heptonate 7-phosphate + Orthophosphate (R01826, EC 2.5.1.54). Catalysed by 3-deoxy-7-phosphoheptulonate synthase / chorismate mutase: GS3922_02190.
2) 2-Dehydro-3-deoxy-D-arabino-heptonate 7-phosphate <=> 3-Dehydroquinate. 2-Dehydro-3-deoxy-D-arabino-heptonate 7-phosphate <=> 3-Dehydroquinate + Orthophosphate (R03083, EC 4.2.3.4). Catalysed by 3-dehydroquinate synthase: GS3922_05015.
3) 3-Dehydroquinate <=> 3-Dehydroshikimate. 3-Dehydroquinate <=> 3-Dehydroshikimate + H2O (R03084, EC 4.2.1.10). Catalysed by 3-dehydroquinate dehydratase I: GS3922_06485.
4) 3-Dehydroshikimate <=> Shikimate. Shikimate + NADP+ <=> 3-Dehydroshikimate + NADPH + H+ (R02413, EC 1.1.1.25). Catalysed by shikimate dehydrogenase: GS3922_03540.
5) Shikimate <=> Shikimate 3-phosphate. ATP + Shikimate <=> ADP + Shikimate 3-phosphate (R02412, EC 2.7.1.71). Catalysed by shikimate kinase: GS3922_06490.
6) Shikimate 3-phosphate <=> 5-O-(1-Carboxyvinyl)-3-phosphoshikimate. Phosphoenolpyruvate + Shikimate 3-phosphate <=> Orthophosphate + 5-O-(1-Carboxyvinyl)-3-phosphoshikimate (R03460, EC 2.5.1.19). Catalysed by 3-phosphoshikimate 1-carboxyvinyltransferase: GS3922_05065.
7) 5-O-(1-Carboxyvinyl)-3-phosphoshikimate <=> Chorismate. 5-O-(1-Carboxyvinyl)-3-phosphoshikimate <=> Chorismate + Orthophosphate (R01714, EC 4.2.3.5). Catalysed by chorismate synthase: GS3922_05010.

[Reaction sequence 8]
1) Acetyl-CoA + Oxaloacetate <=> Citrate. Citrate + CoA <=> Acetyl-CoA + H2O + Oxaloacetate (R00351, EC 2.3.3.5). Catalysed by 2-methylcitrate synthase: GS3922_02535.
2) Citrate <=> cis-Aconitate. Citrate <=> cis-Aconitate + H2O (R01325, EC 4.2.1.3). Catalysed by aconitate hydratase A / 2-methylisocitrate dehydratase: GS3922_09780.
3) cis-Aconitate <=> Isocitrate. Isocitrate <=> cis-Aconitate + H2O (R01900, EC 4.2.1.3). Catalysed by aconitate hydratase A / 2-methylisocitrate dehydratase: GS3922_09780.
4) Isocitrate <=> Glyoxylate. Isocitrate <=> Succinate + Glyoxylate (R00479, EC 4.1.3.1). Catalysed by isocitrate/methylisocitrate lyase: GS3922_12635.
5) Acetyl-CoA + Glyoxylate <=> (S)-Malate. (S)-Malate + CoA <=> Acetyl-CoA + H2O + Glyoxylate (R00472, EC 2.3.3.9). Catalysed by malate synthase: GS3922_08885.
6) (S)-Malate <=> Oxaloacetate. (S)-Malate + NAD+ <=> Oxaloacetate + NADH + H+ (R00342, EC 1.1.1.37). Catalysed by malate dehydrogenase: GS3922_02545.

[Reaction sequence 9]
1) L-Aspartate <=> 4-Phospho-L-aspartate. Reaction R00480 (GS3922_00285, GS3922_10140), as in step 1 of reaction sequence 5.
2) 4-Phospho-L-aspartate <=> L-Aspartate 4-semialdehyde. Reaction R02291 (GS3922_10145), as in step 2 of reaction sequence 5.
3) L-Aspartate 4-semialdehyde <=> L-Homoserine. L-Homoserine + NAD+ <=> L-Aspartate 4-semialdehyde + NADH + H+ (R01773, EC 1.1.1.3). Catalysed by homoserine dehydrogenase: GS3922_01375. Alternatively: L-Homoserine + NADP+ <=> L-Aspartate 4-semialdehyde + NADPH + H+ (R01775, EC 1.1.1.3). Catalysed by homoserine dehydrogenase: GS3922_01375.
4) L-Homoserine <=> O-Phospho-L-homoserine. ATP + L-Homoserine <=> ADP + O-Phospho-L-homoserine (R01771, EC 2.7.1.39). Catalysed by homoserine kinase: GS3922_01385.
5) O-Phospho-L-homoserine <=> L-Threonine. O-Phospho-L-homoserine + H2O <=> L-Threonine + Orthophosphate (R01466, EC 4.2.3.1). Catalysed by threonine synthase: GS3922_01380, GS3922_07700.

[Reaction sequence 10]
1) L-Valine <=> 3-Methyl-2-oxobutanoic acid. Reaction R01214 (GS3922_02885), as in step 5 of reaction sequence 1.
2) 3-Methyl-2-oxobutanoic acid <=> 2-Dehydropantoate. 5,10-Methylenetetrahydrofolate + 3-Methyl-2-oxobutanoic acid + H2O <=> Tetrahydrofolate + 2-Dehydropantoate (R01226, EC 2.1.2.11). Catalysed by 3-methyl-2-oxobutanoate hydroxymethyltransferase: GS3922_05150.
3) 2-Dehydropantoate <=> (R)-Pantoate. (R)-Pantoate + NADP+ <=> 2-Dehydropantoate + NADPH + H+ (R02472, EC 1.1.1.169). Catalysed by 2-dehydropantoate 2-reductase: GS3922_10935, GS3922_12940.
4) New starting compound: L-Aspartate <=> beta-Alanine. L-Aspartate <=> beta-Alanine + CO2 (R00489, EC 4.1.1.11). Catalysed by aspartate 1-decarboxylase: GS3922_05160.
5) (R)-Pantoate + beta-Alanine <=> Pantothenate. ATP + (R)-Pantoate + beta-Alanine <=> AMP + Diphosphate + Pantothenate (R02473, EC 6.3.2.1). Catalysed by pantoate--beta-alanine ligase: GS3922_05155.

[Reaction sequence 11]
1) 3-Methyl-2-oxobutanoic acid + Acetyl-CoA <=> alpha-Isopropylmalate. alpha-Isopropylmalate + CoA <=> Acetyl-CoA + 3-Methyl-2-oxobutanoic acid + H2O (R01213, EC 2.3.3.13). Catalysed by 2-isopropylmalate synthase: GS3922_02905.
2) alpha-Isopropylmalate <=> (2R,3S)-3-Isopropylmalate. alpha-Isopropylmalate <=> 2-Isopropylmaleate + H2O (R03968, EC 4.2.1.33). Catalysed by 3-isopropylmalate/(R)-2-methylmalate dehydratase large subunit: GS3922_02915; 3-isopropylmalate/(R)-2-methylmalate dehydratase small subunit: GS3922_02920. Then: (2R,3S)-3-Isopropylmalate <=> 2-Isopropylmaleate + H2O (R04001, EC 4.2.1.33). Catalysed by 3-isopropylmalate/(R)-2-methylmalate dehydratase large subunit: GS3922_02915; 3-isopropylmalate/(R)-2-methylmalate dehydratase small subunit: GS3922_02920.
3) (2R,3S)-3-Isopropylmalate => 4-Methyl-2-oxopentanoate. (2R,3S)-3-Isopropylmalate + NAD+ <=> (2S)-2-Isopropyl-3-oxosuccinate + NADH + H+ (R04426, EC 1.1.1.85). Catalysed by 3-isopropylmalate dehydrogenase: GS3922_02910. Then: 4-Methyl-2-oxopentanoate + CO2 <=> (2S)-2-Isopropyl-3-oxosuccinate (R01652). Non-enzymatic.

[Reaction sequence 12]
1) D-Glucose 1-phosphate <=> dTDP-glucose. dTTP + D-Glucose 1-phosphate <=> Diphosphate + dTDP-glucose (R02328, EC 2.7.7.24). Catalysed by glucose-1-phosphate thymidylyltransferase: GS3922_00630.
2) dTDP-glucose <=> dTDP-4-oxo-6-deoxy-D-glucose. dTDP-glucose <=> dTDP-4-oxo-6-deoxy-D-glucose + H2O (R06513, EC 4.2.1.46). Catalysed by dTDP-glucose 4,6-dehydratase: GS3922_00640.
3) dTDP-4-oxo-6-deoxy-D-glucose <=> dTDP-4-dehydro-beta-L-rhamnose (R06514, EC 5.1.3.13). Catalysed by dTDP-4-dehydrorhamnose 3,5-epimerase: GS3922_00635.
4) dTDP-4-dehydro-beta-L-rhamnose <=> dTDP-L-rhamnose. dTDP-L-rhamnose + NADP+ <=> dTDP-4-dehydro-beta-L-rhamnose + NADPH + H+ (R02777, EC 1.1.1.133). Catalysed by dTDP-4-dehydrorhamnose reductase: GS3922_00645.

[Reaction sequence 13]
1) L-Serine <=> O-Acetyl-L-serine. L-Serine + Acetyl-CoA <=> O-Acetyl-L-serine + CoA (R00586, EC 2.3.1.30). Catalysed by serine O-acetyltransferase: GS3922_15210.
2) O-Acetyl-L-serine + Hydrogen sulfide <=> L-Cysteine. O-Acetyl-L-serine + Hydrogen sulfide <=> L-Cysteine + Acetate (R00897, EC 2.5.1.47). Catalysed by cysteine synthase: GS3922_08945, GS3922_15370.

[Reaction sequence 14 (genes listed for only part of it)]
1) L-Glutamate <=> L-Glutamyl-tRNA(Glu). Reaction R05578. No gene is listed for this step.
2) L-Glutamyl-tRNA(Glu) <=> (S)-4-Amino-5-oxopentanoate. Reaction R04109 (GS3922_02960), as in step 1 of reaction sequence 6.
3) (S)-4-Amino-5-oxopentanoate <=> 5-Aminolevulinate. Reaction R02272 (GS3922_02980, GS3922_13300), as in step 2 of reaction sequence 6.
4) 5-Aminolevulinate <=> Porphobilinogen. Reaction R00036 (GS3922_02975), as in step 3 of reaction sequence 6.
5) Porphobilinogen <=> Hydroxymethylbilane. Reaction R00084 (GS3922_02970), as in step 4 of reaction sequence 6.
6) Hydroxymethylbilane <=> Uroporphyrinogen III. Reaction R03165 (GS3922_07355), as in step 5 of reaction sequence 6.
7) Uroporphyrinogen III <=> Coproporphyrinogen III. Uroporphyrinogen III <=> Coproporphyrinogen III + 4 CO2 (R03197, EC 4.1.1.37). Catalysed by uroporphyrinogen decarboxylase: GS3922_12710.
8) Coproporphyrinogen III <=> Protoporphyrinogen IX. Coproporphyrinogen III + 2 S-Adenosyl-L-methionine <=> Protoporphyrinogen IX + 2 CO2 + 2 L-Methionine + 2 5'-Deoxyadenosine (R06895, EC 1.3.98.3). Catalysed by oxygen-independent coproporphyrinogen III oxidase: GS3922_03620, GS3922_12800.
9) Protoporphyrinogen IX <=> Protoporphyrin. Protoporphyrinogen IX + 3 Oxygen <=> Protoporphyrin + 3 Hydrogen peroxide (R03222, EC 1.3.3.4). Catalysed by protoporphyrinogen/coproporphyrinogen III oxidase: GS3922_12700.
10) Protoporphyrin <=> Heme. Protoporphyrin + Fe2+ <=> Heme + 2 H+ (R00310, EC 4.98.1.1). Catalysed by protoporphyrin/coproporphyrin ferrochelatase: GS3922_12705.

[Reaction sequence 15]
1) D-Glyceraldehyde 3-phosphate + Pyruvate <=> 1-Deoxy-D-xylulose 5-phosphate. Pyruvate + D-Glyceraldehyde 3-phosphate <=> 1-Deoxy-D-xylulose 5-phosphate + CO2 (R05636, EC 2.2.1.7). Catalysed by 1-deoxy-D-xylulose-5-phosphate synthase: GS3922_04195.
2) 1-Deoxy-D-xylulose 5-phosphate <=> 2-C-Methyl-D-erythritol 4-phosphate. 2-C-Methyl-D-erythritol 4-phosphate + NADP+ <=> 1-Deoxy-D-xylulose 5-phosphate + NADPH + H+ (R05688, EC 1.1.1.267). Catalysed by 1-deoxy-D-xylulose-5-phosphate reductoisomerase: GS3922_10245.
3) 2-C-Methyl-D-erythritol 4-phosphate <=> 4-(Cytidine 5'-diphospho)-2-C-methyl-D-erythritol. 2-C-Methyl-D-erythritol 4-phosphate + CTP <=> 4-(Cytidine 5'-diphospho)-2-C-methyl-D-erythritol + Diphosphate (R05633, EC 2.7.7.60). Catalysed by 2-C-methyl-D-erythritol 4-phosphate cytidylyltransferase: GS3922_15225.
4) 4-(Cytidine 5'-diphospho)-2-C-methyl-D-erythritol <=> 2-Phospho-4-(cytidine 5'-diphospho)-2-C-methyl-D-erythritol. 4-(Cytidine 5'-diphospho)-2-C-methyl-D-erythritol + ATP <=> 2-Phospho-4-(cytidine 5'-diphospho)-2-C-methyl-D-erythritol + ADP (R05634, EC 2.7.1.148). Catalysed by 4-diphosphocytidyl-2-C-methyl-D-erythritol kinase: ipk (GS3922_15510).
5) 2-Phospho-4-(cytidine 5'-diphospho)-2-C-methyl-D-erythritol <=> 2-C-Methyl-D-erythritol 2,4-cyclodiphosphate. 2-Phospho-4-(cytidine 5'-diphospho)-2-C-methyl-D-erythritol <=> 2-C-Methyl-D-erythritol 2,4-cyclodiphosphate + CMP (R05637, EC 4.6.1.12). Catalysed by 2-C-methyl-D-erythritol 2,4-cyclodiphosphate synthase: GS3922_15220.
6) 2-C-Methyl-D-erythritol 2,4-cyclodiphosphate <=> 1-Hydroxy-2-methyl-2-butenyl 4-diphosphate. 2-C-Methyl-D-erythritol 2,4-cyclodiphosphate + 2 Reduced ferredoxin <=> 1-Hydroxy-2-methyl-2-butenyl 4-diphosphate + H2O + 2 Oxidized ferredoxin (R08689, EC 1.17.7.1). Catalysed by (E)-4-hydroxy-3-methylbut-2-enyl-diphosphate synthase: GS3922_03820. Alternatively: 1-Hydroxy-2-methyl-2-butenyl 4-diphosphate + H2O + Oxidized flavodoxin <=> 2-C-Methyl-D-erythritol 2,4-cyclodiphosphate + Reduced flavodoxin (R10859, EC 1.17.7.3). Catalysed by (E)-4-hydroxy-3-methylbut-2-enyl-diphosphate synthase: GS3922_03820.
7) 1-Hydroxy-2-methyl-2-butenyl 4-diphosphate <=> Isopentenyl diphosphate. 1-Hydroxy-2-methyl-2-butenyl 4-diphosphate + 2 Reduced ferredoxin + 2 H+ <=> Isopentenyl diphosphate + 2 Oxidized ferredoxin + H2O (R05884, EC 1.17.7.4). Catalysed by 4-hydroxy-3-methylbut-2-en-1-yl diphosphate reductase: GS3922_03765.

The pathway described above: Biosynthesis of secondary metabolites - Geobacillus subterraneus
KEGG pathway gsr01110
Class: Pathway map
